# Cardiolipin Biosynthesis CL(a-13:0/17:0/19:0/21:0) (SMP0664765)

Organism: Rattus norvegicus
Category: Metabolite Pathway / Metabolic
Propagated by homology from SMP0224255

## Description
Cardiolipin (CL) is an important component of the inner mitochondrial membrane where it constitutes about 20% of the total lipid composition. It is essential for the optimal function of numerous enzymes that are involved in mitochondrial energy metabolism (Wikipedia). Cardiolipin biosynthesis occurs mainly in the mitochondria, but there also exists an alternative synthesis route for CDP-diacylglycerol that takes place in the endoplasmic reticulum. This second route may supplement this pathway. All membrane-localized enzymes are coloured dark green in the image. First, dihydroxyacetone phosphate (or glycerone phosphate) from glycolysis is used by the cytosolic enzyme glycerol-3-phosphate dehydrogenase [NAD(+)] to synthesize sn-glycerol 3-phosphate. Second, the mitochondrial outer membrane enzyme glycerol-3-phosphate acyltransferase esterifies an acyl-group to the sn-1 position of sn-glycerol 3-phosphate to form 1-acyl-sn-glycerol 3-phosphate (lysophosphatidic acid or LPA). Third, the enzyme 1-acyl-sn-glycerol-3-phosphate acyltransferase converts LPA into phosphatidic acid (PA or 1,2-diacyl-sn-glycerol 3-phosphate) by esterifying an acyl-group to the sn-2 position of the glycerol backbone. PA is then transferred to the inner mitochondrial membrane to continue cardiolipin synthesis. Fourth, magnesium-dependent phosphatidate cytidylyltransferase catalyzes the conversion of PA into CDP-diacylglycerol. Fifth, CDP-diacylglycerol--glycerol-3-phosphate 3-phosphatidyltransferase synthesizes phosphatidylglycerophosphate (PGP). Sixth, phosphatidylglycerophosphatase and protein-tyrosine phosphatase dephosphorylates PGP to form phosphatidylglycerol (PG). Last, cardiolipin synthase catalyzes the synthesis of cardiolipin by transferring a phosphatidyl group from a second CDP-diacylglycerol to PG. It requires a divalent metal cation cofactor.

## References
PMID 15057822, PMID 22673903, PMID 15489334, PMID 15632090